filtered-Reactions.tbl (DriesClose/Validation-PaRMMoSaHN): adenosine deoxyribonucleotides de novo biosynthesis II
Organism: an organism or community that the file does not name
9 reactions and 2 genes.

- H+ + ATP + Formate → CO2 + H2O + dATP in the cytosol. Anaerobic Adenosine desoxribonucleotide-triphosphate reductase (EC 1.1.98.6), encoded by BPNJPA_09280.
- H+ + Formate + CTP → CO2 + H2O + dCTP in the cytosol. Anaerobic Cytosine desoxribonucleotide-triphosphate reductase (EC 1.1.98.6), encoded by BPNJPA_09280.
- H+ + Formate + GTP → CO2 + H2O + dGTP in the cytosol. Anaerobic Guanine desoxribonucleotide-triphosphate reductase (EC 1.1.98.6), encoded by BPNJPA_09280.
- H+ + Formate + UTP → CO2 + H2O + dUTP in the cytosol. Anaerobic Uridine desoxribonucleotide-triphosphate reductase (EC 1.1.98.6), encoded by BPNJPA_09280.
- ADP + trdrd → H2O + dADP + trdox in the cytosol. 2'-Deoxyadenosine 5'-diphosphate:oxidized-thioredoxin 2'-oxidoreductase (EC 1.17.4.1), encoded by BPNJPA_00670. KEGG R02017; MetaNetX MNXR104060.
- H2O + trdox + 2'-Deoxyribonucleoside diphosphate ⇌ trdrd + Ribonucleoside diphosphate in the cytosol. 2'-Deoxyribonucleoside diphosphate:oxidized-thioredoxin 2'-oxidoreductase (EC 1.17.4.1), encoded by BPNJPA_00670. KEGG R04294; MetaNetX MNXR108790.
- GDP + trdrd → H2O + dGDP + trdox in the cytosol. 2'-Deoxyguanosine 5'-diphosphate:oxidized-thioredoxin 2'-oxidoreductase (EC 1.17.4.1), encoded by BPNJPA_00670. KEGG R02019; MetaNetX MNXR104062.
- UDP + trdrd → H2O + dUDP + trdox in the cytosol. 2'-Deoxyuridine 5'-diphosphate:oxidized-thioredoxin 2'-oxidoreductase (EC 1.17.4.1), encoded by BPNJPA_00670. KEGG R02018; MetaNetX MNXR104066.
- CDP + trdrd → H2O + dCDP + trdox in the cytosol. 2'-Deoxycytidine diphosphate:oxidized-thioredoxin 2'-oxidoreductase (EC 1.17.4.1), encoded by BPNJPA_00670. KEGG R02024; MetaNetX MNXR104064.

Genes: BPNJPA_00670, BPNJPA_09280